A KEGG organism pathway
Organism: Microtus oregoni (creeping vole) (Eukaryotes > Animals > Mammals > Rodents) (part 2 of 14)
Derived from the reference map by orthology, which does not show that the pathway is active here.

Reaction sequence 5 (genes listed for only part of it):
11. (GlcNAc)2 (Man)8 (PP-Dol)1 <=> (GlcNAc)2 (Man)9 (PP-Dol)1. Dolichyl phosphate D-mannose + G10597 <=> Dolichyl phosphate + G00007 (R06261, EC 2.4.1.261). Catalysed by alpha-1,2-mannosyltransferase: Alg9.
12. From the substrate of step 1: Dolichyl phosphate <=> Dolichyl beta-D-glucosyl phosphate. UDP-glucose + Dolichyl phosphate <=> UDP + Dolichyl beta-D-glucosyl phosphate (R01005, EC 2.4.1.117). Catalysed by dolichyl-phosphate beta-glucosyltransferase: Alg5 (121452678).
13. Dolichyl beta-D-glucosyl phosphate + (GlcNAc)2 (Man)9 (PP-Dol)1 <=> (Glc)1 (GlcNAc)2 (Man)9 (PP-Dol)1. Dolichyl D-glucosyl phosphate + G00007 <=> Dolichyl phosphate + G10598 (R06262, EC 2.4.1.267). Catalysed by alpha-1,3-glucosyltransferase: Alg6 (121448925).
14. (Glc)1 (GlcNAc)2 (Man)9 (PP-Dol)1 <=> (Glc)2 (GlcNAc)2 (Man)9 (PP-Dol)1. Reaction R06263. No gene is listed for this step.
15. (Glc)2 (GlcNAc)2 (Man)9 (PP-Dol)1 <=> (Glc)3 (GlcNAc)2 (Man)9 (PP-Dol)1. Dolichyl D-glucosyl phosphate + G10599 <=> Dolichyl phosphate + G00008 (R06264, EC 2.4.1.256). Catalysed by alpha-1,2-glucosyltransferase: 121461198.

Reaction sequence 6:
1. Acetyl-CoA + Oxaloacetate <=> Citrate. Citrate + CoA <=> Acetyl-CoA + H2O + Oxaloacetate (R00351, EC 2.3.3.1). Catalysed by citrate synthase: Cs (121456575).
2. Citrate <=> Isocitrate. Citrate <=> cis-Aconitate + H2O (R01325, EC 4.2.1.3). Catalysed by aconitate hydratase: Aco1 (121458431), Aco2 (121461225). Then: Isocitrate <=> cis-Aconitate + H2O (R01900, EC 4.2.1.3). Catalysed by aconitate hydratase: Aco1, Aco2. Alternatively: Citrate <=> Isocitrate (R01324, EC 4.2.1.3). Catalysed by aconitate hydratase: Aco1, Aco2.
3. Isocitrate <=> 2-Oxoglutarate. Isocitrate + NADP+ <=> Oxalosuccinate + NADPH + H+ (R01899, EC 1.1.1.42). Catalysed by isocitrate dehydrogenase: Idh1 (121433530), Idh2 (121450582). Then: Oxalosuccinate <=> 2-Oxoglutarate + CO2 (R00268, EC 1.1.1.42). Catalysed by isocitrate dehydrogenase: Idh1, Idh2. Alternatively: Isocitrate + NADP+ <=> 2-Oxoglutarate + CO2 + NADPH + H+ (R00267, EC 1.1.1.42). Catalysed by isocitrate dehydrogenase: Idh1, Idh2.
4. 2-Oxoglutarate + Enzyme N6-(lipoyl)lysine => [Dihydrolipoyllysine-residue succinyltransferase] S-succinyldihydrolipoyllysine. 2-Oxoglutarate + Thiamin diphosphate <=> 3-Carboxy-1-hydroxypropyl-ThPP + CO2 (R00621, EC 1.2.4.2). Catalysed by 2-oxoglutarate dehydrogenase E1 component: Ogdhl (121455240), Ogdh (121459224). Then: 3-Carboxy-1-hydroxypropyl-ThPP + Enzyme N6-(lipoyl)lysine <=> [Dihydrolipoyllysine-residue succinyltransferase] S-succinyldihydrolipoyllysine + Thiamin diphosphate (R03316, EC 1.2.4.2). Catalysed by 2-oxoglutarate dehydrogenase E1 component: Ogdhl, Ogdh. Alternatively: 2-Oxoglutarate + Enzyme N6-(lipoyl)lysine <=> [Dihydrolipoyllysine-residue succinyltransferase] S-succinyldihydrolipoyllysine + CO2 (R01700, EC 1.2.4.2). Catalysed by 2-oxoglutarate dehydrogenase E1 component: Ogdhl, Ogdh.
5. [Dihydrolipoyllysine-residue succinyltransferase] S-succinyldihydrolipoyllysine => Succinyl-CoA + Enzyme N6-(dihydrolipoyl)lysine. Succinyl-CoA + Enzyme N6-(dihydrolipoyl)lysine <=> CoA + [Dihydrolipoyllysine-residue succinyltransferase] S-succinyldihydrolipoyllysine (R02570, EC 2.3.1.61). Catalysed by 2-oxoglutarate dehydrogenase E2 component (dihydrolipoamide succinyltransferase): Dlst (121452150).
6. Enzyme N6-(dihydrolipoyl)lysine <=> Enzyme N6-(lipoyl)lysine. Enzyme N6-(dihydrolipoyl)lysine + NAD+ <=> Enzyme N6-(lipoyl)lysine + NADH + H+ (R07618, EC 1.8.1.4). Catalysed by dihydrolipoyl dehydrogenase: Dld (121452301).
7. Succinyl-CoA <=> Succinate. GTP + Succinate + CoA <=> GDP + Orthophosphate + Succinyl-CoA (R00432, EC 6.2.1.4). Catalysed by succinyl-CoA synthetase alpha subunit: Suclg1 (121437075); succinyl-CoA synthetase beta subunit: Suclg2 (121439370), Sucla2 (121464612). Alternatively: ITP + Succinate + CoA <=> IDP + Orthophosphate + Succinyl-CoA (R00727, EC 6.2.1.4). Catalysed by succinyl-CoA synthetase alpha subunit: Suclg1; succinyl-CoA synthetase beta subunit: Suclg2, Sucla2.
8. Succinate <=> Fumarate. Quinone + Succinate <=> Hydroquinone + Fumarate (R02164, EC 1.3.5.1). Catalysed by succinate dehydrogenase (ubiquinone) flavoprotein subunit: Sdha (121433679); succinate dehydrogenase (ubiquinone) iron-sulfur subunit: Sdhb (121448291); succinate dehydrogenase (ubiquinone) cytochrome b560 subunit: 121442082, 121455251; succinate dehydrogenase (ubiquinone) membrane anchor subunit: Sdhd (121438209).
9. Fumarate <=> (S)-Malate. (S)-Malate <=> Fumarate + H2O (R01082, EC 4.2.1.2). Catalysed by fumarate hydratase, class II: Fh (121435777).
10. (S)-Malate <=> Oxaloacetate. (S)-Malate + NAD+ <=> Oxaloacetate + NADH + H+ (R00342, EC 1.1.1.37). Catalysed by malate dehydrogenase: Mdh1 (121459479); malate dehydrogenase: Mdh2 (121446527).

Reaction sequence 7:
1. beta-D-Glucose 6-phosphate <=> D-Glucono-1,5-lactone 6-phosphate. beta-D-Glucose 6-phosphate + NADP+ <=> D-Glucono-1,5-lactone 6-phosphate + NADPH + H+ (R02736, EC 1.1.1.363, 1.1.1.49). Catalysed by glucose-6-phosphate 1-dehydrogenase: 121437197, 121440263; hexose-6-phosphate dehydrogenase: 121441804, 121448395. Alternatively: beta-D-Glucose 6-phosphate + NAD+ <=> D-Glucono-1,5-lactone 6-phosphate + NADH + H+ (R10907, EC 1.1.1.363). Catalysed by glucose-6-phosphate 1-dehydrogenase: 121437197, 121440263.
2. D-Glucono-1,5-lactone 6-phosphate <=> 6-Phospho-D-gluconate. D-Glucono-1,5-lactone 6-phosphate + H2O <=> 6-Phospho-D-gluconate (R02035, EC 3.1.1.31). Catalysed by 6-phosphogluconolactonase: Pgls (121462794); hexose-6-phosphate dehydrogenase: 121441804, 121448395.
3. 6-Phospho-D-gluconate <=> D-Ribulose 5-phosphate. 6-Phospho-D-gluconate + NADP+ <=> D-Ribulose 5-phosphate + CO2 + NADPH + H+ (R01528, EC 1.1.1.44). Catalysed by 6-phosphogluconate dehydrogenase: 121441741, 121447944. Alternatively: 6-Phospho-D-gluconate + NAD+ <=> D-Ribulose 5-phosphate + CO2 + NADH + H+ (R10221, EC 1.1.1.343). Catalysed by 6-phosphogluconate dehydrogenase: 121441741, 121447944.
4. D-Ribulose 5-phosphate <=> D-Xylulose 5-phosphate (R01529, EC 5.1.3.1). Catalysed by ribulose-phosphate 3-epimerase: Rpe (121433352).
5. From the product of step 3: D-Ribulose 5-phosphate <=> D-Ribose 5-phosphate. D-Ribose 5-phosphate <=> D-Ribulose 5-phosphate (R01056, EC 5.3.1.6). Catalysed by ribose 5-phosphate isomerase A: Rpia (121438806).
6. D-Ribose 5-phosphate + D-Xylulose 5-phosphate <=> Sedoheptulose 7-phosphate + D-Glyceraldehyde 3-phosphate. Sedoheptulose 7-phosphate + D-Glyceraldehyde 3-phosphate <=> D-Ribose 5-phosphate + D-Xylulose 5-phosphate (R01641, EC 2.2.1.1). Catalysed by transketolase: Tkt (121455053), Tktl2 (121463141).
7. Sedoheptulose 7-phosphate + D-Glyceraldehyde 3-phosphate <=> D-Erythrose 4-phosphate + D-Fructose 6-phosphate (R08575, EC 2.2.1.2). Catalysed by transaldolase: Taldo1 (121457599).
8. D-Erythrose 4-phosphate + D-Xylulose 5-phosphate <=> D-Fructose 6-phosphate + D-Glyceraldehyde 3-phosphate. D-Fructose 6-phosphate + D-Glyceraldehyde 3-phosphate <=> D-Erythrose 4-phosphate + D-Xylulose 5-phosphate (R01067, EC 2.2.1.1). Catalysed by transketolase: Tkt, Tktl2.
9. D-Fructose 6-phosphate <=> alpha-D-Glucose 6-phosphate. alpha-D-Glucose 6-phosphate <=> D-Fructose 6-phosphate (R13199, EC 5.3.1.9). Catalysed by glucose-6-phosphate isomerase: Gpi (121449141), 121465541.
10. alpha-D-Glucose 6-phosphate <=> beta-D-Glucose 6-phosphate (R02739, EC 5.3.1.9). Catalysed by glucose-6-phosphate isomerase: Gpi, 121465541.

Reaction sequence 8:
1. alpha-D-Glucose <=> alpha-D-Glucose 6-phosphate. ATP + alpha-D-Glucose <=> ADP + alpha-D-Glucose 6-phosphate (R01786, EC 2.7.1.1, 2.7.1.2). Catalysed by hexokinase: Hk2 (121435398), Hk1 (121450606), Hkdc1 (121450966), Hk3 (121453383); glucokinase: Gck (121459576). Alternatively: alpha-D-Glucose + ADP <=> alpha-D-Glucose 6-phosphate + AMP (R09085, EC 2.7.1.147). Catalysed by ADP-dependent glucokinase: Adpgk (121466226).
2. alpha-D-Glucose 6-phosphate <=> D-Fructose 6-phosphate. Reaction R13199 (Gpi, 121465541), as in step 9 of reaction sequence 7.
3. D-Fructose 6-phosphate <=> D-Fructose 1,6-bisphosphate. ATP + D-Fructose 6-phosphate <=> ADP + D-Fructose 1,6-bisphosphate (R00756, EC 2.7.1.11). Catalysed by 6-phosphofructokinase 1: Pfkp (121432556), Pfkl (121435395), Pfkm (121441503).
4. D-Fructose 1,6-bisphosphate <=> Glycerone phosphate + D-Glyceraldehyde 3-phosphate (R01068, EC 4.1.2.13). Catalysed by fructose-bisphosphate aldolase, class I: 121432469, 121439036, 121441911, Aldob (121451968), Aldoc (121456493), Aldoa (121457960).
5. Glycerone phosphate <=> D-Glyceraldehyde 3-phosphate. D-Glyceraldehyde 3-phosphate <=> Glycerone phosphate (R01015, EC 5.3.1.1). Catalysed by triosephosphate isomerase (TIM): Tpi1 (121435598), 121465368.
6. D-Glyceraldehyde 3-phosphate <=> 3-Phospho-D-glyceroyl phosphate. D-Glyceraldehyde 3-phosphate + Orthophosphate + NAD+ <=> 3-Phospho-D-glyceroyl phosphate + NADH + H+ (R01061, EC 1.2.1.12). Catalysed by glyceraldehyde 3-phosphate dehydrogenase (phosphorylating): 121433498, 121435437, 121436541, 121438826, 121441880, 121442884, 121444288, 121450091, 121453604, 121456778, 121457820, 121459033, 121461234, 121461881, 121462743, 121462854, 121464887, 121465063, 121465369; glyceraldehyde-3-phosphate dehydrogenase (phosphorylating), spermatogenic: Gapdhs (121449335).
7. 3-Phospho-D-glyceroyl phosphate <=> 3-Phospho-D-glycerate. ATP + 3-Phospho-D-glycerate <=> ADP + 3-Phospho-D-glyceroyl phosphate (R01512, EC 2.7.2.3). Catalysed by phosphoglycerate kinase: 121432383, 121433685, 121438866, 121439297, 121444798, 121446218, Pgk2 (121451130), 121457769, 121458410.
8. 3-Phospho-D-glycerate <=> 2-Phospho-D-glycerate. 2-Phospho-D-glycerate <=> 3-Phospho-D-glycerate (R01518, EC 5.4.2.11). Catalysed by 2,3-bisphosphoglycerate-dependent phosphoglycerate mutase: 121436902, 121446981, 121446982, 121446983, 121446985, 121446986, 121447498, Pgam1 (121454586), Pgam2 (121459621), 121462695, 121462779, 121462844, 121462845, 121462846, 121462847, 121462848, 121462849, 121462850; bisphosphoglycerate/phosphoglycerate mutase: Bpgm (121463368).
9. 2-Phospho-D-glycerate <=> Phosphoenolpyruvate. 2-Phospho-D-glycerate <=> Phosphoenolpyruvate + H2O (R00658, EC 4.2.1.11). Catalysed by enolase 1/2/3: 121435941, Eno2 (121438254), 121441803, 121445839, 121448134, 121448204, Eno3 (121456560); enolase 4: Eno4 (121454013).
10. Phosphoenolpyruvate <=> Pyruvate. ATP + Pyruvate <=> ADP + Phosphoenolpyruvate (R00200, EC 2.7.1.40). Catalysed by pyruvate kinase: 121446439, Pkm (121466038); pyruvate kinase isozymes R/L: Pklr (121450778).

Reaction sequence 9 (genes listed for only part of it):
1. 5-Phospho-alpha-D-ribose 1-diphosphate + L-Glutamine <=> 5-Phosphoribosylamine. 5-Phosphoribosylamine + Diphosphate + L-Glutamate <=> L-Glutamine + 5-Phospho-alpha-D-ribose 1-diphosphate + H2O (R01072, EC 2.4.2.14). Catalysed by amidophosphoribosyltransferase: 121460625, Ppat (121460626).
2. 5-Phosphoribosylamine <=> 5'-Phosphoribosylglycinamide. ATP + 5-Phosphoribosylamine + Glycine <=> ADP + Orthophosphate + 5'-Phosphoribosylglycinamide (R04144, EC 6.3.4.13). Catalysed by phosphoribosylamine--glycine ligase / phosphoribosylglycinamide formyltransferase / phosphoribosylformylglycinamidine cyclo-ligase: 121444517, Gart (121461903).
3. 5'-Phosphoribosylglycinamide <=> 5'-Phosphoribosyl-N-formylglycinamide. 10-Formyltetrahydrofolate + 5'-Phosphoribosylglycinamide <=> Tetrahydrofolate + 5'-Phosphoribosyl-N-formylglycinamide (R04325, EC 2.1.2.2). Catalysed by phosphoribosylamine--glycine ligase / phosphoribosylglycinamide formyltransferase / phosphoribosylformylglycinamidine cyclo-ligase: 121444517, Gart.
4. 5'-Phosphoribosyl-N-formylglycinamide <=> 2-(Formamido)-N1-(5'-phosphoribosyl)acetamidine. ATP + 5'-Phosphoribosyl-N-formylglycinamide + L-Glutamine + H2O <=> ADP + Orthophosphate + 2-(Formamido)-N1-(5'-phosphoribosyl)acetamidine + L-Glutamate (R04463, EC 6.3.5.3). Catalysed by phosphoribosylformylglycinamidine synthase: Pfas (121457052).
5. 2-(Formamido)-N1-(5'-phosphoribosyl)acetamidine <=> Aminoimidazole ribotide. ATP + 2-(Formamido)-N1-(5'-phosphoribosyl)acetamidine <=> ADP + Orthophosphate + Aminoimidazole ribotide (R04208, EC 6.3.3.1). Catalysed by phosphoribosylamine--glycine ligase / phosphoribosylglycinamide formyltransferase / phosphoribosylformylglycinamidine cyclo-ligase: 121444517, Gart.
6. Aminoimidazole ribotide <=> 5-Carboxyamino-1-(5-phospho-D-ribosyl)imidazole. Reaction R07404. No gene is listed for this step.
7. 5-Carboxyamino-1-(5-phospho-D-ribosyl)imidazole <=> 1-(5-Phospho-D-ribosyl)-5-amino-4-imidazolecarboxylate. Reaction R07405. No gene is listed for this step.
  Alternative to steps 6-7: Aminoimidazole ribotide <=> 1-(5-Phospho-D-ribosyl)-5-amino-4-imidazolecarboxylate. 1-(5-Phospho-D-ribosyl)-5-amino-4-imidazolecarboxylate <=> Aminoimidazole ribotide + CO2 (R04209, EC 4.1.1.21). Catalysed by phosphoribosylaminoimidazole carboxylase / phosphoribosylaminoimidazole-succinocarboxamide synthase: 121432328, Paics (121460627).
8. 1-(5-Phospho-D-ribosyl)-5-amino-4-imidazolecarboxylate <=> 1-(5'-Phosphoribosyl)-5-amino-4-(N-succinocarboxamide)-imidazole. ATP + 1-(5-Phospho-D-ribosyl)-5-amino-4-imidazolecarboxylate + L-Aspartate <=> ADP + Orthophosphate + 1-(5'-Phosphoribosyl)-5-amino-4-(N-succinocarboxamide)-imidazole (R04591, EC 6.3.2.6). Catalysed by phosphoribosylaminoimidazole carboxylase / phosphoribosylaminoimidazole-succinocarboxamide synthase: 121432328, Paics.
9. 1-(5'-Phosphoribosyl)-5-amino-4-(N-succinocarboxamide)-imidazole <=> 1-(5'-Phosphoribosyl)-5-amino-4-imidazolecarboxamide. 1-(5'-Phosphoribosyl)-5-amino-4-(N-succinocarboxamide)-imidazole <=> Fumarate + 1-(5'-Phosphoribosyl)-5-amino-4-imidazolecarboxamide (R04559, EC 4.3.2.2). Catalysed by adenylosuccinate lyase: Adsl (121461377).
10. 1-(5'-Phosphoribosyl)-5-amino-4-imidazolecarboxamide <=> 1-(5'-Phosphoribosyl)-5-formamido-4-imidazolecarboxamide. 10-Formyltetrahydrofolate + 1-(5'-Phosphoribosyl)-5-amino-4-imidazolecarboxamide <=> Tetrahydrofolate + 1-(5'-Phosphoribosyl)-5-formamido-4-imidazolecarboxamide (R04560, EC 2.1.2.3). Catalysed by phosphoribosylaminoimidazolecarboxamide formyltransferase / IMP cyclohydrolase: Atic (121433433), 121434445.
11. 1-(5'-Phosphoribosyl)-5-formamido-4-imidazolecarboxamide <=> IMP. IMP + H2O <=> 1-(5'-Phosphoribosyl)-5-formamido-4-imidazolecarboxamide (R01127, EC 3.5.4.10). Catalysed by phosphoribosylaminoimidazolecarboxamide formyltransferase / IMP cyclohydrolase: Atic, 121434445.

Reaction sequence 10:
1. L-Lysine <=> N6-(L-1,3-Dicarboxypropyl)-L-lysine. N6-(L-1,3-Dicarboxypropyl)-L-lysine + NADP+ + H2O <=> L-Lysine + 2-Oxoglutarate + NADPH + H+ (R00716, EC 1.5.1.8). Catalysed by alpha-aminoadipic semialdehyde synthase: Aass (121463453).
2. N6-(L-1,3-Dicarboxypropyl)-L-lysine <=> L-2-Aminoadipate 6-semialdehyde. N6-(L-1,3-Dicarboxypropyl)-L-lysine + NAD+ + H2O <=> L-Glutamate + L-2-Aminoadipate 6-semialdehyde + NADH + H+ (R02313, EC 1.5.1.9). Catalysed by alpha-aminoadipic semialdehyde synthase: Aass.
3. L-2-Aminoadipate 6-semialdehyde <=> L-2-Aminoadipate. L-2-Aminoadipate 6-semialdehyde + NAD+ + H2O <=> L-2-Aminoadipate + NADH + H+ (R03102, EC 1.2.1.31). Catalysed by aldehyde dehydrogenase family 7 member A1: 121440676, 121443639. Alternatively: L-2-Aminoadipate 6-semialdehyde + NADP+ + H2O <=> L-2-Aminoadipate + NADPH + H+ (R03103, EC 1.2.1.31). Catalysed by aldehyde dehydrogenase family 7 member A1: 121440676, 121443639.
4. L-2-Aminoadipate <=> 2-Oxoadipate. L-2-Aminoadipate + 2-Oxoglutarate <=> 2-Oxoadipate + L-Glutamate (R01939, EC 2.6.1.39). Catalysed by kynurenine/2-aminoadipate aminotransferase: Aadat (121462366).
5. 2-Oxoadipate + Enzyme N6-(lipoyl)lysine => [Dihydrolipoyllysine-residue succinyltransferase] S-glutaryldihydrolipoyllysine. 2-Oxoadipate + Enzyme N6-(lipoyl)lysine <=> [Dihydrolipoyllysine-residue succinyltransferase] S-glutaryldihydrolipoyllysine + CO2 (R01940, EC 1.2.4.-). Catalysed by 2-oxoadipate dehydrogenase E1 component: Dhtkd1 (121432649). Alternatively: 2-Oxoadipate + Thiamin diphosphate <=> 4-Carboxy-1-hydroxybutyryl-ThPP + CO2 (R13166, EC 1.2.4.-). Catalysed by 2-oxoadipate dehydrogenase E1 component: Dhtkd1. Then: 4-Carboxy-1-hydroxybutyryl-ThPP + Enzyme N6-(lipoyl)lysine <=> [Dihydrolipoyllysine-residue succinyltransferase] S-glutaryldihydrolipoyllysine + Thiamin diphosphate (R13167, EC 1.2.4.-). Catalysed by 2-oxoadipate dehydrogenase E1 component: Dhtkd1.
6. [Dihydrolipoyllysine-residue succinyltransferase] S-glutaryldihydrolipoyllysine => Glutaryl-CoA. Glutaryl-CoA + Enzyme N6-(dihydrolipoyl)lysine <=> CoA + [Dihydrolipoyllysine-residue succinyltransferase] S-glutaryldihydrolipoyllysine (R02571, EC 2.3.1.61). Catalysed by 2-oxoglutarate dehydrogenase E2 component (dihydrolipoamide succinyltransferase): Dlst.
  Alternative to steps 5-6: 2-Oxoadipate <=> Glutaryl-CoA. 2-Oxoadipate + CoA + NAD+ <=> Glutaryl-CoA + CO2 + NADH + H+ (R01933, EC 1.2.1.-). Catalysed by dihydrolipoyl dehydrogenase: Dld; 2-oxoglutarate dehydrogenase E2 component (dihydrolipoamide succinyltransferase): Dlst; 2-oxoadipate dehydrogenase E1 component: Dhtkd1.
7. New starting compound: Enzyme N6-(dihydrolipoyl)lysine <=> Enzyme N6-(lipoyl)lysine. Reaction R07618 (Dld), as in step 6 of reaction sequence 6.
8. From the product of step 6: Glutaryl-CoA <=> Crotonoyl-CoA. Glutaryl-CoA + Electron-transferring flavoprotein <=> Crotonoyl-CoA + Reduced electron-transferring flavoprotein + CO2 (R02488, EC 1.3.8.6). Catalysed by glutaryl-CoA dehydrogenase: Gcdh (121447581).
9. Crotonoyl-CoA <=> (S)-3-Hydroxybutanoyl-CoA. Reaction R03026 (Echs1, Ehhadh, 121439589, 121439637), as in step 26 of reaction sequence 2.
10. (S)-3-Hydroxybutanoyl-CoA <=> Acetoacetyl-CoA. Reaction R01975 (Hadh, Ehhadh), as in step 27 of reaction sequence 2.

Reaction sequence 11:
1. L-Leucine <=> 4-Methyl-2-oxopentanoate. L-Leucine + 2-Oxoglutarate <=> 4-Methyl-2-oxopentanoate + L-Glutamate (R01090, EC 2.6.1.42). Catalysed by branched-chain amino acid aminotransferase: Bcat1 (121442606), Bcat2 (121451803).
2. 4-Methyl-2-oxopentanoate + Enzyme N6-(lipoyl)lysine => [Dihydrolipoyllysine-residue (2-methylpropanoyl)transferase] S-(3-methylbutanoyl)dihydrolipoyllysine. 4-Methyl-2-oxopentanoate + Thiamin diphosphate <=> 3-Methyl-1-hydroxybutyl-ThPP + CO2 (R07601, EC 1.2.4.4). Catalysed by 2-oxoisovalerate dehydrogenase E1 component subunit alpha: Bckdha (121449405); 2-oxoisovalerate dehydrogenase E1 component subunit beta: Bckdhb (121466103). Then: 3-Methyl-1-hydroxybutyl-ThPP + Enzyme N6-(lipoyl)lysine <=> [Dihydrolipoyllysine-residue (2-methylpropanoyl)transferase] S-(3-methylbutanoyl)dihydrolipoyllysine + Thiamin diphosphate (R07602, EC 1.2.4.4). Catalysed by 2-oxoisovalerate dehydrogenase E1 component subunit alpha: Bckdha; 2-oxoisovalerate dehydrogenase E1 component subunit beta: Bckdhb.
3. [Dihydrolipoyllysine-residue (2-methylpropanoyl)transferase] S-(3-methylbutanoyl)dihydrolipoyllysine <=> 3-Methylbutanoyl-CoA + Enzyme N6-(dihydrolipoyl)lysine. 3-Methylbutanoyl-CoA + Enzyme N6-(dihydrolipoyl)lysine <=> CoA + [Dihydrolipoyllysine-residue (2-methylpropanoyl)transferase] S-(3-methylbutanoyl)dihydrolipoyllysine (R04097, EC 2.3.1.168). Catalysed by 2-oxoisovalerate dehydrogenase E2 component (dihydrolipoyl transacylase): Dbt (121453345).
4. Enzyme N6-(dihydrolipoyl)lysine <=> Enzyme N6-(lipoyl)lysine. Reaction R07618 (Dld), as in step 6 of reaction sequence 6.
5. From the product of step 3: 3-Methylbutanoyl-CoA <=> 3-Methylcrotonyl-CoA. 3-Methylbutanoyl-CoA + FAD <=> 3-Methylcrotonyl-CoA + FADH2 (R04095, EC 1.3.8.4, 1.3.8.7). Catalysed by acyl-CoA dehydrogenase: Acadm; isovaleryl-CoA dehydrogenase: Ivd (121465725).
6. 3-Methylcrotonyl-CoA <=> 3-Methylglutaconyl-CoA. ATP + 3-Methylcrotonyl-CoA + HCO3- <=> ADP + Orthophosphate + 3-Methylglutaconyl-CoA (R04138, EC 6.4.1.4). Catalysed by 3-methylcrotonyl-CoA carboxylase alpha subunit: Mccc1 (121452991); 3-methylcrotonyl-CoA carboxylase beta subunit: Mccc2 (121455989).
7. 3-Methylglutaconyl-CoA <=> (S)-3-Hydroxy-3-methylglutaryl-CoA. (S)-3-Hydroxy-3-methylglutaryl-CoA <=> 3-Methylglutaconyl-CoA + H2O (R02085, EC 4.2.1.18). Catalysed by methylglutaconyl-CoA hydratase: 121444487.
8. (S)-3-Hydroxy-3-methylglutaryl-CoA <=> Acetoacetate. (S)-3-Hydroxy-3-methylglutaryl-CoA <=> Acetyl-CoA + Acetoacetate (R01360, EC 4.1.3.4). Catalysed by hydroxymethylglutaryl-CoA lyase: Hmgcl (121448896), Hmgcll1 (121465928).

Reaction sequence 12:
1. Oxaloacetate <=> Phosphoenolpyruvate. GTP + Oxaloacetate <=> GDP + Phosphoenolpyruvate + CO2 (R00431, EC 4.1.1.32). Catalysed by phosphoenolpyruvate carboxykinase (GTP): Pck2 (121435017), Pck1 (121440880). Alternatively: ITP + Oxaloacetate <=> IDP + Phosphoenolpyruvate + CO2 (R00726, EC 4.1.1.32). Catalysed by phosphoenolpyruvate carboxykinase (GTP): Pck2, Pck1.
2. Phosphoenolpyruvate <=> 2-Phospho-D-glycerate. Reaction R00658 (121435941, Eno2, 121441803, 121445839, 121448134, 121448204, Eno3, Eno4), as in step 9 of reaction sequence 8.
3. 2-Phospho-D-glycerate <=> 3-Phospho-D-glycerate. Reaction R01518 (121436902, 121446981, 121446982, 121446983, 121446985, 121446986, 121447498, Pgam1, Pgam2, 121462695, 121462779, 121462844, 121462845, 121462846, 121462847, 121462848, 121462849, 121462850, Bpgm), as in step 8 of reaction sequence 8.
4. 3-Phospho-D-glycerate <=> 3-Phospho-D-glyceroyl phosphate. Reaction R01512 (121432383, 121433685, 121438866, 121439297, 121444798, 121446218, Pgk2, 121457769, 121458410), as in step 7 of reaction sequence 8.
5. 3-Phospho-D-glyceroyl phosphate <=> D-Glyceraldehyde 3-phosphate. Reaction R01061 (121433498, 121435437, 121436541, 121438826, 121441880, 121442884, 121444288, 121450091, 121453604, 121456778, 121457820, 121459033, 121461234, 121461881, 121462743, 121462854, 121464887, 121465063, 121465369, Gapdhs), as in step 6 of reaction sequence 8.
6. D-Glyceraldehyde 3-phosphate <=> Glycerone phosphate. Reaction R01015 (Tpi1, 121465368), as in step 5 of reaction sequence 8.
7. Glycerone phosphate + D-Glyceraldehyde 3-phosphate <=> D-Fructose 1,6-bisphosphate. Reaction R01068 (121432469, 121439036, 121441911, Aldob, Aldoc, Aldoa), as in step 4 of reaction sequence 8.
8. D-Fructose 1,6-bisphosphate <=> D-Fructose 6-phosphate. D-Fructose 1,6-bisphosphate + H2O <=> D-Fructose 6-phosphate + Orthophosphate (R00762, EC 3.1.3.11). Catalysed by fructose-1,6-bisphosphatase I: 121443370, 121443387, 121453372, 121453487.

Reaction sequence 13:
1. (GlcNAc)3 (Man)5 (Asn)1 <=> (GlcNAc)3 (Man)3 (Asn)1. G00013 + 2 H2O <=> G00014 + 2 alpha-D-Mannose (R05984, EC 3.2.1.114). Catalysed by alpha-mannosidase II: Man2a1 (121433416), Man2a2 (121453316).
2. (GlcNAc)3 (Man)3 (Asn)1 <=> (GlcNAc)4 (Man)3 (Asn)1. UDP-N-acetyl-D-glucosamine + G00014 <=> UDP + G00015 (R05985, EC 2.4.1.143). Catalysed by alpha-1,6-mannosyl-glycoprotein beta-1,2-N-acetylglucosaminyltransferase: Mgat2 (121452366).
3. (GlcNAc)4 (Man)3 (Asn)1 <=> (GlcNAc)5 (Man)3 (Asn)1. UDP-N-acetyl-D-glucosamine + G00015 <=> UDP + G00019 (R05986, EC 2.4.1.144). Catalysed by beta-1,4-mannosyl-glycoprotein beta-1,4-N-acetylglucosaminyltransferase: Mgat3 (121461168).
4. From the product of step 2: (GlcNAc)4 (Man)3 (Asn)1 <=> (GlcNAc)5 (Man)3 (Asn)1. UDP-N-acetyl-D-glucosamine + G00015 <=> UDP + G00020 (R05987, EC 2.4.1.145). Catalysed by alpha-1,3-mannosylglycoprotein beta-1,4-N-acetylglucosaminyltransferase A/B: Mgat4a (121451052), Mgat4d (121455713), Mgat4b (121456179).
5. (GlcNAc)5 (Man)3 (Asn)1 <=> (GlcNAc)6 (Man)3 (Asn)1. UDP-N-acetyl-D-glucosamine + G00020 <=> UDP + G00021 (R05991, EC 2.4.1.155). Catalysed by alpha-1,3(6)-mannosylglycoprotein beta-1,6-N-acetyl-glucosaminyltransferase: Mgat5 (121445975); mannosyl alpha-1,6-glycoprotein beta-1,6-N-acetyl-glucosaminyltransferase, isozyme B: Mgat5b (121436294).
6. (GlcNAc)6 (Man)3 (Asn)1 <=> (GlcNAc)7 (Man)3 (Asn)1. UDP-N-acetyl-D-glucosamine + G00021 <=> UDP + G00022 (R05992, EC 2.4.1.201). Catalysed by alpha-1,3-mannosylglycoprotein beta-1,4-N-acetylglucosaminyltransferase C: Mgat4c (121462823).
7. From the product of step 2: (GlcNAc)4 (Man)3 (Asn)1 <=> Core fucose. GDP-L-fucose + G00015 <=> GDP + Core fucose (R05988, EC 2.4.1.68). Catalysed by glycoprotein 6-alpha-L-fucosyltransferase: Fut8 (121452262).
8. Core fucose <=> (Gal)2 (GlcNAc)4 (LFuc)1 (Man)3 (Asn)1. 2 UDP-D-galactose + Core fucose <=> 2 UDP + G00017 (R05989, EC 2.4.1.38). Catalysed by beta-1,4-galactosyltransferase 1: B4galt1 (121458383); beta-1,4-galactosyltransferase 2: B4galt2 (121448742); beta-1,4-galactosyltransferase 3: 121441969.
9. (Gal)2 (GlcNAc)4 (LFuc)1 (Man)3 (Asn)1 <=> DS 3. 2 CMP-N-acetylneuraminate + G00017 <=> 2 CMP + DS 3 (R05990, EC 2.4.3.1). Catalysed by beta-galactoside alpha-2,6-sialyltransferase (sialyltransferase 1): St6gal1 (121464946).

Reaction sequence 14:
1. AMP <=> IMP. AMP + H2O <=> IMP + Ammonia (R00181, EC 3.5.4.6). Catalysed by AMP deaminase: Ampd1 (121437983), 121437994, Ampd2 (121450746), Ampd3 (121457606).
2. IMP <=> Inosine. IMP + H2O <=> Inosine + Orthophosphate (R01126, EC 3.1.3.5). Catalysed by 5'-nucleotidase: Nt5c (121435971), Nt5c1b (121438930), Nt5c1a (121447925), Nt5c2 (121453896), Nt5m (121456912); 5'-nucleotidase: Nt5e (121444762).
3. From the substrate of step 1: AMP <=> Adenosine. AMP + H2O <=> Adenosine + Orthophosphate (R00183, EC 3.1.3.5). Catalysed by 5'-nucleotidase: Nt5c, Nt5c1b, Nt5c1a, Nt5c2, Nt5m; 5'-nucleotidase: Nt5e.
4. Adenosine <=> Inosine. Adenosine + H2O <=> Inosine + Ammonia (R01560, EC 3.5.4.4). Catalysed by adenosine deaminase: Ada (121460321); purine-nucleoside/S-methyl-5'-thioadenosine phosphorylase / adenosine deaminase: Lacc1 (121459695).
5. Inosine <=> Hypoxanthine. Inosine + Orthophosphate <=> Hypoxanthine + alpha-D-Ribose 1-phosphate (R01863, EC 2.4.2.1). Catalysed by purine-nucleoside phosphorylase: Pnp (121438657); purine-nucleoside/S-methyl-5'-thioadenosine phosphorylase / adenosine deaminase: Lacc1.
6. Hypoxanthine <=> Xanthine. Hypoxanthine + NAD+ + H2O <=> Xanthine + NADH + H+ (R01768, EC 1.17.1.4). Catalysed by xanthine dehydrogenase/oxidase: Xdh (121432880). Alternatively: Hypoxanthine + Oxygen + H2O <=> Xanthine + Hydrogen peroxide (R01769, EC 1.17.3.2). Catalysed by xanthine dehydrogenase/oxidase: Xdh.
7. Xanthine <=> Urate. Xanthine + NAD+ + H2O <=> Urate + NADH + H+ (R02103, EC 1.17.1.4). Catalysed by xanthine dehydrogenase/oxidase: Xdh. Alternatively: Xanthine + H2O + Oxygen <=> Urate + Hydrogen peroxide (R02107, EC 1.17.3.2). Catalysed by xanthine dehydrogenase/oxidase: Xdh.

Reaction sequence 15:
1. ADP <=> dADP. dADP + Thioredoxin disulfide + H2O <=> Thioredoxin + ADP (R02017, EC 1.17.4.1). Catalysed by ribonucleoside-diphosphate reductase subunit M1: Rrm1 (121463953); ribonucleoside-diphosphate reductase subunit M2: 121432374, Rrm2b (121437645), 121438896, 121442665.
2. dADP <=> dATP. ATP + dADP <=> ADP + dATP (R01137, EC 2.7.4.6). Catalysed by nucleoside-diphosphate kinase: 121434050, 121437444, 121454514, Nme7 (121455044), 121455226, 121456528, 121456529, Nme3 (121463615), Nme4 (121463808), Nme6 (121464377); adenylate/nucleoside-diphosphate kinase: Ak9 (121449618).
3. New starting compound: GDP <=> dGDP. dGDP + Thioredoxin disulfide + H2O <=> GDP + Thioredoxin (R02019, EC 1.17.4.1). Catalysed by ribonucleoside-diphosphate reductase subunit M1: Rrm1; ribonucleoside-diphosphate reductase subunit M2: 121432374, Rrm2b, 121438896, 121442665.
4. dGDP <=> dGTP. ATP + dGDP <=> ADP + dGTP (R01857, EC 2.7.4.6). Catalysed by nucleoside-diphosphate kinase: 121434050, 121437444, 121454514, Nme7, 121455226, 121456528, 121456529, Nme3, Nme4, Nme6; adenylate/nucleoside-diphosphate kinase: Ak9.
5. New starting compound: CDP <=> dCDP. dCDP + Thioredoxin disulfide + H2O <=> Thioredoxin + CDP (R02024, EC 1.17.4.1). Catalysed by ribonucleoside-diphosphate reductase subunit M1: Rrm1; ribonucleoside-diphosphate reductase subunit M2: 121432374, Rrm2b, 121438896, 121442665.
6. dCDP <=> dCTP. ATP + dCDP <=> ADP + dCTP (R02326, EC 2.7.4.6). Catalysed by nucleoside-diphosphate kinase: 121434050, 121437444, 121454514, Nme7, 121455226, 121456528, 121456529, Nme3, Nme4, Nme6; adenylate/nucleoside-diphosphate kinase: Ak9.
7. New starting compound: UDP <=> dUDP. dUDP + Thioredoxin disulfide + H2O <=> Thioredoxin + UDP (R02018, EC 1.17.4.1). Catalysed by ribonucleoside-diphosphate reductase subunit M1: Rrm1; ribonucleoside-diphosphate reductase subunit M2: 121432374, Rrm2b, 121438896, 121442665.
8. dUDP <=> dUTP. ATP + dUDP <=> ADP + dUTP (R02331, EC 2.7.4.6). Catalysed by nucleoside-diphosphate kinase: 121434050, 121437444, 121454514, Nme7, 121455226, 121456528, 121456529, Nme3, Nme4, Nme6; adenylate/nucleoside-diphosphate kinase: Ak9.

Reaction sequence 16 (genes listed for only part of it):
1. L-Methionine <=> S-Adenosyl-L-methionine. Orthophosphate + Diphosphate + S-Adenosyl-L-methionine <=> ATP + L-Methionine + H2O (R00177, EC 2.5.1.6). Catalysed by S-adenosylmethionine synthetase: Mat2a (121434832), Mat1a (121454891), Mat2b (121464073).
2. S-Adenosyl-L-methionine <=> S-Adenosylmethioninamine. S-Adenosyl-L-methionine + H+ <=> S-Adenosylmethioninamine + CO2 (R00178, EC 4.1.1.50). Catalysed by S-adenosylmethionine decarboxylase: Amd1 (121449534).
3. S-Adenosylmethioninamine <=> 5'-Methylthioadenosine. Reaction R01920. No gene is listed for this step.
4. 5'-Methylthioadenosine <=> 5-Methylthio-D-ribose. Reaction R01401. No gene is listed for this step.
5. 5-Methylthio-D-ribose <=> S-Methyl-5-thio-D-ribose 1-phosphate. Reaction R04143. No gene is listed for this step.
  Alternative to steps 4-5: 5'-Methylthioadenosine <=> S-Methyl-5-thio-D-ribose 1-phosphate. 5'-Methylthioadenosine + Orthophosphate <=> Adenine + S-Methyl-5-thio-D-ribose 1-phosphate (R01402, EC 2.4.2.28). Catalysed by 5'-methylthioadenosine phosphorylase: Mtap (121448345); purine-nucleoside/S-methyl-5'-thioadenosine phosphorylase / adenosine deaminase: Lacc1.
6. S-Methyl-5-thio-D-ribose 1-phosphate <=> S-Methyl-5-thio-D-ribulose 1-phosphate (R04420, EC 5.3.1.23). Catalysed by methylthioribose-1-phosphate isomerase: Mri1 (121455930).
7. S-Methyl-5-thio-D-ribulose 1-phosphate <=> 2,3-Diketo-5-methylthiopentyl-1-phosphate. S-Methyl-5-thio-D-ribulose 1-phosphate <=> 2,3-Diketo-5-methylthiopentyl-1-phosphate + H2O (R07392, EC 4.2.1.109). Catalysed by methylthioribulose-1-phosphate dehydratase: Apip (121465734).
8. 2,3-Diketo-5-methylthiopentyl-1-phosphate <=> 2-Hydroxy-3-keto-5-methylthiopentenyl-1-phosphate. Reaction R07393. No gene is listed for this step.
9. 2-Hydroxy-3-keto-5-methylthiopentenyl-1-phosphate <=> 1,2-Dihydroxy-5-(methylthio)pent-1-en-3-one. Reaction R07394. No gene is listed for this step.

Name of this pathway: Metabolic pathways - Microtus oregoni (creeping vole)
KEGG pathway morg01100
